Organism: Saccharomyces cerevisiae
Category: Metabolite Pathway / Metabolic

Summary
The biosynthesis of cardiolipin (CL) begins in the endoplasmic reticulum. Glycerone phosphate interacts with an NADPH resulting in the release of NADP and glycerol 3-phosphate. Glycerol 3-phosphate reacts with glycerol-3-phosphate O-acyltransferase resulting in the release of 1-acyl-sn-glycerol 3-phosphate (lysophosphatidic acid or LysoPA). The resulting compound reacts with an acyl-CoA via lysophosphatidate acyltransferase, resulting in the release of a phosphatidic acid (PA or 1,2-diacyl-sn-glycerol 3-phosphate). Phosphatidic acid is transported to the mitochondrial outer membrane. Once in, it gets transported into the mitochondrial inner membrane. The phosphatidic acid reacts with cytidine triphosphate through a phosphatidate cytidyltransferase resulting in the release of a CDP-diacylglycerol (CDP-DG). The resulting compound reacts with a glycerol 3-phosphate through a CDP-diacylglycerol-glycerol-3-phosphate 3-phosphatidyltransferase resulting in the release of cytidine monophosphate and phosphatidylglycerophosphate (PGP). PGP reacts with phosphatidylglycerophosphatase GEP4 resulting in the release of phosphatidylglycerol (PG). PG reacts with a CDP-DG through a cardiolipin synthase resulting in the release of CL and cytidine monophosphate. Cardiolipin remodelling begins with the removal of an acyl chain to form 1-monolysocardiolipin (1-MLCL) via the lipase Cld1p. This is followed by the enzyme Taz1p transferring an acyl chain from a phospholipid (e.g. phosphatidylcholine) to reform cardiolipin.

Reactions and transport
1. Hydrogen Ion + Glycerone phosphate + NADPH => NADP + Glycerol 3-phosphate
2. (2E)-Hexadecenoyl-CoA + Glycerol 3-phosphate => Coenzyme A + 1-palmitoylglycerol 3-phosphate; enzyme: Glycerol-3-phosphate O-acyltransferase (GPT2, SCT1)
3. Palmityl-CoA + 1-palmitoylglycerol 3-phosphate => Coenzyme A + PA(12:0/14:1(9Z)); enzyme: oleoyl-CoA: lysophosphatidate acyltransferase (LOA1, ALE1, TGL4, SLC1, TGL5)
4. Transport: PA(12:0/14:1(9Z)) [Mitochondrial Outer Membrane] => PA(12:0/14:1(9Z)) [Inner Membrane]; transporter: Ups1/Mdm35p heterodimer (UPS1, MDM35)
5. Transport: PA(12:0/14:1(9Z)) [Endoplasmic Reticulum] => PA(12:0/14:1(9Z)) [Mitochondrial Outer Membrane]; transporter: ERMES COMPLEX (MMM1, MDM12, MDM10, MDM34)
6. PA(12:0/14:1(9Z)) + Cytidine triphosphate + Hydrogen Ion => CDP-DG(12:0/14:1(9Z)) + Pyrophosphate; enzyme: Phosphatidate cytidylyltransferase (CDS1, TAM41); EC 2.7.7.41
7. CDP-DG(12:0/14:1(9Z)) + Glycerol 3-phosphate => Cytidine monophosphate + PGP(16:0/16:0) + Hydrogen Ion; enzyme: CDP-diacylglycerol--glycerol-3-phosphate 3-phosphatidyltransferase (PGS1); EC 2.7.8.5
8. Water + PGP(16:0/16:0) => PG(16:0/16:0) + Phosphate; enzyme: Phosphatidylglycerophosphatase GEP4, mitochondrial (GEP4); EC 3.1.3.27
9. PG(16:0/16:0) + CDP-DG(16:1(9Z)/24:1(9Z)) => Cytidine monophosphate + CL(12:0/14:1(9Z)/16:1(9Z)/24:1(9Z)) + Hydrogen Ion; enzyme: Cardiolipin synthase (CMP-forming) (CRD1); EC 2.7.8.41
10. CL(12:0/14:1(9Z)/16:1(9Z)/24:1(9Z)) => CL(12:0/14:1(9Z)/16:1(9Z)/24:1(9Z)) (the change is not specified)
11. CL(12:0/14:1(9Z)/16:1(9Z)/24:1(9Z)) => 1-MLCL(0:0/12:0/14:1(9Z)/16:1(9Z)); enzyme: lipase Cldp1 (CENPK1137D_3078)
12. 1-MLCL(0:0/12:0/14:1(9Z)/16:1(9Z)) => 2-MLCL(12:0/14:1(9Z)/16:1(9Z)/0:0)
13. 2-MLCL(12:0/14:1(9Z)/16:1(9Z)/0:0) => 2-MLCL(12:0/14:1(9Z)/16:1(9Z)/0:0) (the change is not specified)
14. 2-MLCL(12:0/14:1(9Z)/16:1(9Z)/0:0) => CL(12:0/14:1(9Z)/16:1(9Z)/24:1(9Z)); enzyme: transacylase Taz1p (CENPK1137D_1833)

Proteins
Glycerol-3-phosphate O-acyltransferase 2 (GPT2, P36148); Glycerol-3-phosphate O-acyltransferase 1 (SCT1, P32784); acyl-CoA:lyso-phospholipid acyltransferase (ALE1, Q08548); Probable 1-acyl-sn-glycerol-3-phosphate acyltransferase (SLC1, P33333); Lipase 4 (TGL4, P36165); Lysophosphatidic acid:oleoyl-CoA acyltransferase 1 (LOA1, Q06508); Lipase 5 (TGL5, Q12043); CDP-diacylglycerol--glycerol-3-phosphate 3-phosphatidyltransferase (PGS1, P25578); Phosphatidate cytidylyltransferase, mitochondrial (TAM41, P53230); Phosphatidylglycerophosphatase GEP4, mitochondrial (GEP4, P38812); Protein UPS1, mitochondrial (UPS1, Q05776); Mitochondrial distribution and morphology protein 34 (MDM34, P53083); Phosphatidate cytidylyltransferase (CDS1, P38221); Mitochondrial distribution and morphology protein 35 (MDM35, O60200); Maintenance of mitochondrial morphology protein 1 (MMM1, P41800); Mitochondrial distribution and morphology protein 10 (MDM10, P18409); Mitochondrial distribution and morphology protein 12 (MDM12, Q92328); Cardiolipin synthase (CMP-forming) (CRD1, Q07560); lipase Cldp1 (CENPK1137D_3078, N1P9W4); transacylase Taz1p (CENPK1137D_1833, N1NWI7)

Metabolites
(2E)-Hexadecenoyl-CoA; 1-MLCL(0:0/12:0/14:1(9Z)/16:1(9Z)); 1-palmitoylglycerol 3-phosphate; 2-MLCL(12:0/14:1(9Z)/16:1(9Z)/0:0); CDP-DG(12:0/14:1(9Z)); CDP-DG(16:1(9Z)/24:1(9Z)); CL(12:0/14:1(9Z)/16:1(9Z)/24:1(9Z)); Coenzyme A; Cytidine monophosphate; Cytidine triphosphate; Glycerol 3-phosphate; Glycerone phosphate; Hydrogen Ion; NADP; NADPH; PA(12:0/14:1(9Z)); PG(16:0/16:0); PGP(16:0/16:0); Palmityl-CoA; Phosphate; Pyrophosphate; Water

References
PMID 8196651, PMID 7961476, PMID 15210723, PMID 7476212, PMID 8789261, PMID 9169874, PMID 11544256, PMID 8196765, PMID 24374639, PMID 7608137, PMID 1332308, PMID 8972579, PMID 8203164

Pathway: Cardiolipin Biosynthesis CL(12:0/14:1(9Z)/16:1(9Z)/24:1(9Z)) (SMP0005890, PW006688)